One subsystem of MYb416 (Mvgnu/glyclact), a genome-scale metabolic model of an organism or community that the file does not name: 24 reactions and 26 genes.
The model file names no subsystems; reactions are grouped by the subsystem or pathway that their identifiers have in BiGG, VMH, KEGG or MetaCyc, so a group may be only a fragment of its pathway.

reaction | equation | compartment | EC | gene rule | PMID
3-hydroxyisobutyryl-CoA hydrolase | (S)-3-Hydroxyisobutyryl-CoA + H2O → 3-Hydroxy-2-methylpropanoate + CoA + H+ | cytosol | 3.1.2.4 | - | -
Acyl CoA dehydrogenase  isobutyryl CoA | 2 Isobutyryl-CoA + O2 → 2 2-Methylprop-2-enoyl-CoA + 2 H2O | cytosol | 1.3.99.2 | DNICLGPH_05101 | -
Dihydroxy-acid dehydratase (2,3-dihydroxy-3-methylbutanoate) | (R)-2,3-Dihydroxy-3-methylbutanoate → 3-Methyl-2-oxobutanoate + H2O | cytosol | 4.2.1.9 | DNICLGPH_01095 | -
2-isopropylmalate synthase | 3-Methyl-2-oxobutanoate + Acetyl-CoA + H2O → 3-Carboxy-3-hydroxy-4-methylpentanoate + CoA + H+ | cytosol | 2.3.3.13 | DNICLGPH_04561 or DNICLGPH_04927 | -
2-isopropylmalate hydratase | 2-Isopropylmaleate + H2O ⇌ 3-Carboxy-3-hydroxy-4-methylpentanoate | cytosol | 4.2.1.33 | DNICLGPH_04587 or DNICLGPH_04588 or (DNICLGPH_04587 and DNICLGPH_04588) or (DNICLGPH_04924 and DNICLGPH_04925) | -
Valine dehydrogenase | H2O + NAD+ + L-Valine ⇌ 3-Methyl-2-oxobutanoate + H+ + NADH + Ammonium | cytosol | 1.4.1.23, 1.4.1.9 | DNICLGPH_00149 | -
Valine transaminase | 2-Oxoglutarate + L-Valine ⇌ 3-Methyl-2-oxobutanoate + L-Glutamate | cytosol | 2.6.1.42, 2.6.1.6 | DNICLGPH_01094 | -
Valine-pyruvate aminotransferase | 3-Methyl-2-oxobutanoate + L-Alanine ⇌ Pyruvate + L-Valine | cytosol | 2.6.1.66 | DNICLGPH_01453 or DNICLGPH_03468 | -
2-aceto-2-hydroxybutanoate synthase | 2-Oxobutanoate + H+ + Pyruvate → (S)-2-Aceto-2-hydroxybutanoate + CO2 | cytosol | 2.2.1.6 | DNICLGPH_01396 or (DNICLGPH_01092 and DNICLGPH_01093) or (DNICLGPH_04929 and DNICLGPH_04931) | -
Ketol-acid reductoisomerase (2-Acetolactate) | (S)-2-Aceto-2-hydroxybutanoate + H+ + NADPH ⇌ (R)-2,3-Dihydroxy-3-methylpentanoate + NADP+ | cytosol | 1.1.1.86 | DNICLGPH_01098 | -
Dihydroxy-acid dehydratase (2,3-dihydroxy-3-methylpentanoate) | (R)-2,3-Dihydroxy-3-methylpentanoate → (S)-3-Methyl-2-oxopentanoate + H2O | cytosol | 4.2.1.9 | DNICLGPH_01095 | -
Valine dehydrogenase | H2O + L-Isoleucine + NAD+ ⇌ (S)-3-Methyl-2-oxopentanoate + H+ + NADH + Ammonium | cytosol | - | DNICLGPH_00149 | -
Isoleucine transaminase | 2-Oxoglutarate + L-Isoleucine ⇌ (S)-3-Methyl-2-oxopentanoate + L-Glutamate | cytosol | 2.6.1.42 | DNICLGPH_01094 | -
Leucine transaminase (irreversible) | 4-Methyl-2-oxopentanoate + L-Glutamate → 2-Oxoglutarate + L-Leucine | cytosol | 2.6.1.42, 2.6.1.6, 2.6.1.67 | DNICLGPH_01081 or DNICLGPH_01094 | -
L leucine dehydrogenase | H2O + L-Leucine + NAD+ ⇌ 4-Methyl-2-oxopentanoate + H+ + NADH + Ammonium | cytosol | 1.4.1.9 | DNICLGPH_00149 | -
Acetolactate synthase | H+ + 2 Pyruvate → (S)-2-Acetolactate + CO2 | cytosol | 2.2.1.6 | DNICLGPH_01396 or (DNICLGPH_01092 and DNICLGPH_01093) or (DNICLGPH_04929 and DNICLGPH_04931) | -
Ketol-acid reductoisomerase (2,3-dihydroxy-3-methylbutanoate) | (R)-2,3-Dihydroxy-3-methylbutanoate + NADP+ ⇌ (S)-2-Acetolactate + H+ + NADPH | cytosol | 1.1.1.383, 1.1.1.86 | DNICLGPH_01098 | -
3-isopropylmalate dehydrogenase | 3-Carboxy-2-hydroxy-4-methylpentanoate + NAD+ → 3-Carboxy-4-methyl-2-oxopentanoate + H+ + NADH | cytosol | 1.1.1.85 | DNICLGPH_04926 or DNICLGPH_05395 | -
2-Oxo-4-methyl-3-carboxypentanoate decarboxylation | 3-Carboxy-4-methyl-2-oxopentanoate + H+ → 4-Methyl-2-oxopentanoate + CO2 | cytosol | 1.1.1.85 | DNICLGPH_04926 (can also be spontaneous) | -
3-isopropylmalate dehydratase | 3-Carboxy-2-hydroxy-4-methylpentanoate ⇌ 2-Isopropylmaleate + H2O | cytosol | 4.2.1.33 | DNICLGPH_04587 or DNICLGPH_04588 or (DNICLGPH_04587 and DNICLGPH_04588) or (DNICLGPH_04924 and DNICLGPH_04925) | -
MB2CFO | FAD + 2-methylbutanoyl-CoA → Trans-2-Methylbut-2-enoyl-CoA + FADH2 + 4 H+ | cytosol | - | DNICLGPH_03442 | -
Methylmalonate semialdehyde dehydrogenase | 2-Methyl-3-oxopropanoate + CoA + NAD+ → CO2 + NADH + Propanoyl-CoA | cytosol | 1.2.1.27 | - | -
L-threonine deaminase | L-Threonine → 2-Oxobutanoate + Ammonium | cytosol | 4.3.1.19 | DNICLGPH_01096 or DNICLGPH_01873 or DNICLGPH_02807 or DNICLGPH_05253 | -
Isoleucine biosynthesi step i | 2-Oxobutanoate + Hydroxy ethyl Thiamin diphosphate → (S)-2-Aceto-2-hydroxybutanoate + Thiamine diphosphate | cytosol | - | (DNICLGPH_01092 and DNICLGPH_01093) or (DNICLGPH_04929 and DNICLGPH_04931) | -

Subsystem: Valine, leucine, and isoleucine metabolism